Reactions with no subsystem in Saccharomyces cerevisiae S288C
Subsystem of Results_151006_Aerobic_0.25_iMM904_NADcorrected_1127_FTHFLm_g_m_n_c (tlawrence3/Tasmanian-Devil), a genome-scale metabolic model of Saccharomyces cerevisiae S288C. It holds 15 reactions and 21 genes.

- 2 Acetyl_CoA -> Acetoacetyl_CoA + Coenzyme_A in the cytosol. R_ACACT1, encoded by ERG10.
- Acetyl_CoA + Bicarbonate <-> Malonyl_CoA in the cytosol. R_ACCOACr, encoded by ACC1.
- Ethanol -> Acetaldehyde in the cytosol. R_ALCD2if, encoded by ADH2.
- 7 8 Dihydrofolate -> 5 6 7 8 Tetrahydrofolate in the cytosol. R_DHFRi, encoded by DFR1.
- L Glutamate 5 semialdehyde <-> 1 Pyrroline 5 carboxylate in the cytosol. R_G5SADr, no gene assigned.
- 2_Oxoglutarate -> L_Glutamate in the cytosol. R_GLUDyi, encoded by GDH1 or GDH3.
- Oxidized_glutathione -> 2 Reduced_glutathione in the cytosol. R_GTHO, encoded by (GLR1 and GRX2) or (GLR1 and GRX1) or (GLR1 and GRX3) or (GLR1 and GRX4).
- L Aspartate 4 semialdehyde -> L_Homoserine in the cytosol. R_HSDyi, encoded by HOM6.
- Carbamoyl_phosphate + Ornithine -> L_Citrulline in the cytosol. R_OCBTi, encoded by ARG3.
- Dihydrolipoamide -> Lipoamide in the mitochondrion. R_PDHcm, encoded by KGD1 and KGD2 and LPD1.
- 1 5 Phosphoribosyl 5 5 phosphoribosylamino methylideneaminoimidazole 4 carboxamide -> 5 5 phospho 1 deoxyribulos 1 ylamino methylideneamino 1 5 phosphoribosyl imidazole 4 carboxamide in the cytosol. R_PRMICIi, encoded by HIS6.
- Phosphoenolpyruvate + Shikimate 5 phosphate -> 5 O 1 Carboxyvinyl 3 phosphoshikimate in the cytosol. R_PSCVTi, encoded by ARO1.
- 3_Dehydroshikimate -> Shikimate in the cytosol. R_SHK3D, encoded by ARO1.
- Reduced_thioredoxin <-> Oxidized_thioredoxin in the peroxisome. Hydrogen peroxide reductase  thioredoxin   peroxisomal (EC 1.11.1.15, 1.11.1.16), encoded by (AHP1 and TRX1) or (AHP1 and TRX2).
- Thiamin_monophosphate <-> Thiamine_diphosphate in the cytosol. R_TMPKr, no gene assigned.

Genes: ERG10, ACC1, ADH2, DFR1, GDH1, GDH3, GLR1, GRX2, GRX1, GRX3, GRX4, HOM6, ARG3, KGD1, KGD2, LPD1, HIS6, ARO1, AHP1, TRX1, TRX2